One subsystem of Buchnera_aphidicola_str._APS_(Acyrthosiphon_pisum)_SEED_model (yw595/SEED), a genome-scale metabolic model of Buchnera aphidicola str. APS (Acyrthosiphon pisum): 4 reactions and 4 genes.

- NAD + Phosphate + Glyceraldehyde3-phosphate <=> NADH + 1,3-Bisphospho-D-glycerate in the cytosol. D-Glyceraldehyde-3-phosphate:NAD+ oxidoreductase(phosphorylating) (EC 1.2.1.13), encoded by peg.289.
- ATP + H+ + 3-Phosphoglycerate <=> ADP + 1,3-Bisphospho-D-glycerate in the cytosol. ATP:3-phospho-D-glycerate 1-phosphotransferase (EC 2.7.2.3), encoded by peg.430.
- 2-Phospho-D-glycerate <=> 3-Phosphoglycerate in the cytosol. 2-Phospho-D-glycerate 2,3-phosphomutase (EC 5.4.2.4), encoded by peg.295.
- 2-Phospho-D-glycerate <=> H2O + Phosphoenolpyruvate in the cytosol. 2-Phospho-D-glycerate hydro-lyase (EC 4.2.1.11), encoded by peg.397.

Genes: peg.289, peg.295, peg.430, peg.397

Subsystem: Glycolysis and Gluconeogenesis